One subsystem of AGORA2 Escherichia coli 97 0246, a genome-scale metabolic model of Escherichia coli 97 0246, version 2.01: 36 reactions and 41 genes.

1. 2-Aryl-2-methylmalonate carboxy-lyase
   2-Aryl-2-methylmalonate + proton <-> 2-Arylpropionate + Carbon dioxide  (cytosol)
   Genes: EC970246_RS17960 or WP_001283463.1

2. alcophosphamide:NAD+ oxidoreductase
   Aldophosphamide + proton + Nicotinamide adenine dinucleotide - reduced <-> Alcophosphamide + Nicotinamide adenine dinucleotide  (cytosol)
   Genes: EC970246_RS04795 or WP_000737358.1 or EC970246_RS20370 or EC970246_RS23515 or WP_032321794.1 or EC970246_RS08125

3. 2-carboxybenzaldehyde dehydrogenase
   Water + Nicotinamide adenine dinucleotide + o-Formylbenzoic acid <-> 2 proton + Nicotinamide adenine dinucleotide - reduced + Phthalate  (cytosol)
   Genes: WP_001289164.1 or EC970246_RS04015 or WP_000799956.1

4. Cyclohexylamine:oxygen oxidoreductase (deaminating)
   Cyclohexylamine + Water + O2 -> Cyclohexanone + Hydrogen peroxide + Ammonium  (cytosol)
   Genes: EC970246_RS17005 or WP_001094499.1

5. (1-Hydroxycyclohexan-1-yl)acetyl-CoA cyclohexanone-lyase
   (1-Hydroxycyclohexan-1-yl)acetyl-CoA <-> Acetyl-CoA + Cyclohexanone + proton  (cytosol)
   Genes: WP_001013514.1 or EC970246_RS23395

6. cyclic-imide amidohydrolase (decyclicizing)
   Water + 2,5-Pyrroledione <-> proton + Maleamate  (cytosol)
   Genes: WP_024177761.1

7. cis-3-Chloro-2-propene-1-ol:NAD+ oxidoreductase
   cis-3-Chloro-2-propene-1-ol + Nicotinamide adenine dinucleotide <-> cis-3-Chloroallyl aldehyde + proton + Nicotinamide adenine dinucleotide - reduced  (cytosol)
   Genes: EC970246_RS04795 or EC970246_RS20370 or EC970246_RS23515 or WP_000737358.1 or WP_032321794.1 or EC970246_RS08125

8. Cephalosporin-C acetylhdrolase
   Cephalosporin C + Water <-> Acetate + Deacetylcephalosporin C + proton  (cytosol)
   Genes: WP_001365199.1

9. Malonyl-CoA:3,4-dichloroaniline N-malonyltransferase
   3,4-Dichloroaniline + Malonyl-CoA <-> N-(3,4-Dichlorophenyl)-malonamate + Coenzyme A  (cytosol)
   Genes: WP_000187917.1 or EC970246_RS20300

10. Dichloromethane chloride-lyase (chloride-hydrolysing)
   Dichloromethane + Water <-> 2 Hydrochloric Acid + formaldehyde  (cytosol)
   Genes: WP_000281680.1 or EC970246_RS08945 or EC970246_RS13720

11. formaldehyde:NAD+ oxidoreductase (mycothiol-formylating)
   formaldehyde + Mycothiol + Nicotinamide adenine dinucleotide <-> proton + Nicotinamide adenine dinucleotide - reduced + S-Formylmycothiol  (cytosol)
   Genes: WP_000799956.1 or EC970246_RS04015 or WP_001289164.1

12. 5,6-dihydro-5-fluorouracil amidohydrolase
   5,6-Dihydro-5-fluorouracil + Water <-> alpha-Fluoro-beta-ureidopropionic acid + proton  (cytosol)
   Genes: EC970246_RS02220

13. 5-deoxy-5-fluorocytidine aminohydrolase
   5-Deoxy-5-fluorocytidine + Water + proton <-> 5-Deoxy-5-fluorouridine + Ammonium  (cytosol)
   Genes: EC970246_RS22565

14. N-Formimino-L-aspartate iminohydrolase
   Water + N-Formimino-L-aspartate <-> N-Formyl-L-aspartate + Ammonium  (cytosol)
   Genes: EC970246_RS22630

15. ATP:5-fluorodeoxyuridine 5-phosphotransferase
   5-Fluorodeoxyuridine + ATP <-> 5-Fluorodeoxyuridine monophosphate + ADP  (cytosol)
   Genes: WP_001173673.1

16. ATP:5-fluorouridine 5-phosphotransferase
   5-Fluorouridine + ATP <-> 5-Fluorouridine monophosphate + ADP  (cytosol)
   Genes: EC970246_RS15295 or WP_000808383.1

17. 5-fluorouridine monophosphate:diphosphate phospho-alpha-D-ribosyl-transferase
   5-Fluorouracil + proton + 5-Phospho-alpha-D-ribose 1-diphosphate <-> 5-Fluorouridine monophosphate + Diphosphate  (cytosol)
   Genes: WP_000334221.1 or EC970246_RS18185

18. ATP:guanidinoethyyl-methyl-phosphate phosphotransferase
   ATP + Guanidinoethyl methyl phosphate <-> ADP + proton + N-Phosphoguanidinoethyl methyl phosphate  (cytosol)
   Genes: EC970246_RS17375

19. 4-Hydroxybenzoylformate carboxy-lyase
   4-Hydroxybenzoylformate + proton <-> 4-Hydroxybenzaldehyde (iJN746) + Carbon dioxide  (cytosol)
   Genes: EC970246_RS21810

20. Trichloroethanol:NAD+ Oxidoreductase, EC 1.1.1.1
   Chloral Hydrate + proton + Nicotinamide adenine dinucleotide - reduced -> Trichloroethanol + Water + Nicotinamide adenine dinucleotide  (cytosol)
   Genes: EC970246_RS08125 or WP_032321794.1 or EC970246_RS20370 or EC970246_RS23515 or WP_000737358.1 or EC970246_RS04795

21. 4-Hydroxymethylsalicylaldehyde: NAD+ Oxidoreductase
   2-Hydroxy-4-hydroxymethyl-benzaldehyde + Water + Nicotinamide adenine dinucleotide <-> 4-Hydroxymethylsalicylate + 2 proton + Nicotinamide adenine dinucleotide - reduced  (cytosol)
   Genes: EC970246_RS04015 or WP_001289164.1 or WP_000799956.1

22. 1-Hydroxy-2-naphthaldehyde: NAD+ Oxidoreductase
   1-Hydroxy-2-naphthaldehyde + Water + Nicotinamide adenine dinucleotide <-> 1-Hydroxy-2-naphthoate + 2 proton + Nicotinamide adenine dinucleotide - reduced  (cytosol)
   Genes: WP_000799956.1 or EC970246_RS04015 or WP_001289164.1

23. 2-hydroxy-6-oxocyclohexane-1-carbonyl-CoA hydrolase (decyclizing)
   6-Oxo-2-hydroxycyclohexane-1-carboxyl-CoA + Water <-> 3-Hydroxypimelyl-CoA + proton  (cytosol)
   Genes: EC970246_RS18915 or EC970246_RS23380 or WP_000425423.1

24. 4-hydroxy-5-phenyltetrahydro-1,3-oxazin-2-one:NAD+ oxidoreductase
   4-Hydroxy-5-phenyltetrahydro-1,3-oxazin-2-one + Nicotinamide adenine dinucleotide <-> 5-Phenyl-1,3-oxazinane-2,4-dione + proton + Nicotinamide adenine dinucleotide - reduced  (cytosol)
   Genes: EC970246_RS08125 or WP_032321794.1 or WP_000737358.1 or EC970246_RS23515 or EC970246_RS20370 or EC970246_RS04795

25. 3-Isopropylbut-3-enoyl-CoA thioesterase
   3-Isopropylbut-3-enoyl-CoA + Water <-> 3-Isopropylbut-3-enoic acid + Coenzyme A + 2 proton  (cytosol)
   Genes: WP_000425423.1 or EC970246_RS18915 or EC970246_RS23380

26. 2-Ketocyclohexane-1-carboxyl-CoA Hydrolase
   2-Oxocyclohexane-1-carbonyl-CoA + Water <-> 2 proton + Pimeloyl-CoA  (cytosol)
   Genes: WP_000425423.1 or EC970246_RS18915 or EC970246_RS23380

27. ATP:5-methyldeoxycytidine-5-phosphate phosphotransferase
   ATP + Deoxy-5-methylcytidylate <-> 5-Methyldeoxycytidine diphosphate + ADP  (cytosol)
   Genes: WP_000224573.1

28. 3-Methylsalicylaldehyde: NAD+ Oxidoreductase
   Water + 2-Hydroxy-3-methylbenzaldehyde + Nicotinamide adenine dinucleotide <-> 3-Methylsalicylate + 2 proton + Nicotinamide adenine dinucleotide - reduced  (cytosol)
   Genes: WP_000799956.1 or WP_001289164.1 or EC970246_RS04015

29. 1-Naphthaldehyde: NAD+ Oxidoreductase
   1-Naphthaldehyde + Water + Nicotinamide adenine dinucleotide <-> alpha-Naphthoic acid + 2 proton + Nicotinamide adenine dinucleotide - reduced  (cytosol)
   Genes: WP_001289164.1 or EC970246_RS04015 or WP_000799956.1

30. 2-Naphthaldehyde: NAD+ Oxidoreductase
   2-Naphthaldehyde + Water + Nicotinamide adenine dinucleotide <-> beta-Naphthoic acid + 2 proton + Nicotinamide adenine dinucleotide - reduced  (cytosol)
   Genes: EC970246_RS04015 or WP_001289164.1 or WP_000799956.1

31. Penicillin hydrolase
   Water + Penicillin <-> proton + Penicilloic acid  (cytosol)
   Genes: EC970246_RS02220

32. Penicillin G Hydrolase
   Water + Penicillin G -> Benzylpenicilloic acid + proton  (cytosol)
   Genes: EC970246_RS02220

33. 2-phenyl-1,3-propanediol monocarbamate:NAD+ oxidoreductase
   2-Phenyl-1,3-propanediol monocarbamate + Nicotinamide adenine dinucleotide <-> 3-Carbamoyl-2-phenylpropionaldehyde + proton + Nicotinamide adenine dinucleotide - reduced  (cytosol)
   Genes: WP_000737358.1 or EC970246_RS23515 or EC970246_RS20370 or EC970246_RS04795 or WP_032321794.1 or EC970246_RS08125

34. trans-3-Chloro-2-propene-1-ol:NAD+ oxidoreductase
   Nicotinamide adenine dinucleotide + trans-3-Chloro-2-propene-1-ol <-> proton + Nicotinamide adenine dinucleotide - reduced + trans-3-Chloroallyl aldehyde  (cytosol)
   Genes: EC970246_RS04795 or WP_000737358.1 or EC970246_RS23515 or EC970246_RS20370 or WP_032321794.1 or EC970246_RS08125

35. 6-thioinosine 5-monophosphate:NAD+ oxidoreductase
   6-Thioinosine 5-monophosphate + Water + Nicotinamide adenine dinucleotide <-> 6-Thioxanthine 5-monophosphate + proton + Nicotinamide adenine dinucleotide - reduced  (cytosol)
   Genes: WP_001299507.1

36. ATP:viomycin O-phosphotransferase
   ATP + Viomycin <-> ADP + proton + O-Phosphoviomycin  (cytosol)
   Genes: EC970246_RS16330 or WP_000002907.1 or EC970246_RS03090 or WP_000024297.1

Subsystem: Xenobiotics metabolism